One subsystem of AGORA2 Campylobacter coli 2698, a genome-scale metabolic model of Campylobacter coli 2698, version 2.01: 10 reactions and 11 genes.

1. N-Acetylneuraminate 9-Phosphate Pyruvate-Lyase (Pyruvate-Phosphorylating), EC 2.5.1.57
   N-acetyl-D-mannosamine 6-phosphate(2-) + H2O + Phosphoenolpyruvate → N-Acetylneuraminate 9-phosphate + phosphate  (cytosol)
   Genes: metK

2. UDPglucosamine 4-epimerase
   UDP-glucosamine ⇌ UDP-galactosamine  (cytosol)
   Genes: CCO117_RS03740 or WP_002777216.1 or CCO117_RS02200

3. Glutamine-Fructose-6-Phosphate Transaminase, EC 2.6.1.16
   D-Fructose 6-phosphate + L-glutamine → D-Glucosamine 6-phosphate + L-glutamate  (cytosol)
   Genes: 887321.3.52.peg

4. UDP-N-Acetylglucosamine Diphosphorylase, EC 2.7.7.23
   N-Acetyl-D-glucosamine 1-phosphate + H+ + UTP → Diphosphate + UDP-N-acetyl-alpha-D-glucosamine(2-)  (cytosol)
   Genes: 887321.3.344_5_4.peg

5. UDP-N-acetylglucosamine 2-epimerase, EC 5.1.3.14
   UDP-N-acetyl-alpha-D-glucosamine(2-) ⇌ UDP-N-acetyl-D-mannosamine  (cytosol)
   Genes: WP_002799273.1 or CCO117_RS02190

6. UDP-N-acetyl-D-glucosamine 2-epimerase (Hydrolysis), EC 3.2.1.183, 5.1.3.14, 5.1.3.7
   H2O + UDP-N-acetyl-alpha-D-glucosamine(2-) ⇌ N-acetyl-D-mannosamine + H+ + UDP  (cytosol)
   Genes: CCO117_RS02190 or WP_002799273.1

7. N-acetylneuraminate synthase, EC 2.5.1.56, 4.1.3.19
   N-acetyl-D-mannosamine + H2O + Phosphoenolpyruvate → N-acetylneuraminate + phosphate  (cytosol)
   Genes: WP_002799265.1 or metK

8. UDP-N-Acetylglucosamine 4-Epimerase, EC 5.1.3.7
   UDP-N-acetyl-alpha-D-glucosamine(2-) ⇌ UDP-N-acetyl-D-galactosamine(2-)  (cytosol)
   Genes: CCO117_RS02200 or WP_002777216.1 or CCO117_RS03740

9. UDP-N-acetylglucosamine acyltransferase, EC 2.3.1.129
   (R)-3-Hydroxytetradecanoyl-[acyl-carrier protein] + UDP-N-acetyl-alpha-D-glucosamine(2-) ⇌ acyl carrier protein + UDP-3-O-(3-hydroxytetradecanoyl)-N-acetylglucosamine  (cytosol)
   Genes: CCO117_RS01095 or lpxA

10. UDP-N-acetylglucosamine 1-carboxyvinyltransferase (EC 2.5.1.7)
   Phosphoenolpyruvate + UDP-N-acetyl-alpha-D-glucosamine(2-) ⇌ phosphate + UDP-N-acetyl-3-O-(1-carboxyvinyl)-D-glucosamine  (cytosol)

Subsystem: Aminosugar metabolism